One subsystem of reduced_model_ZeLa_P2_Bio146 (LewisLabUCSD/iCHO3K), a genome-scale metabolic model of an organism or community that the file does not name: 14 reactions and 37 genes.

reaction | equation | compartment | EC | gene rule | PMID
L-Metanephrine:Oxygen Oxidoreductase (Deaminating) (Flavin-Containing) | h2o + o2 + metanephrine => hydrogen peroxide + 3-methoxy-4-hydroxyphenylglycolaldehyde + methylamine | cytosol | - | Maob or LOC100760815 | -
Catechol O-Methyltransferase | s-adenosyl-l-methionine + 3,4-dihydroxymandelate <=> H+ + s-adenosyl-l-homocysteine + 3-methoxy-4-hydroxymandelate | cytosol | - | Comt or LOC100751123 | -
Peroxidase | H+ [cytosol] + 2 h2o [cytosol] + H+ [endoplasmic reticulum] + 5,6-Dihydroxyindole [cytosol] <=> hydrogen peroxide [cytosol] + 2 h2o [endoplasmic reticulum] + dopamine o-quinone [cytosol] | several | - | LOC100757792 or Tpo or Prdx6 or Lpo or Epx | -
phenylalanine transaminase | 2-oxoglutarate + l-phenylalanine <=> l-glutamate(1-) + phenylpyruvate | cytosol | 2.6.1.1, 2.6.1.5, 2.6.1.57 | Got1 or Got1l1 | -
Phenylpyruvate:oxygen oxidoreductase (hydroxylating,decarboxylating) | o2 + phenylpyruvate => co2 + 2-hydroxyphenylacetate | cytosol | 1.13.11.27 | Hpd or Hpdl | -
phenylalanine transaminase (m) | 2-oxoglutarate + l-phenylalanine <=> l-glutamate(1-) + phenylpyruvate | mitochondrion | 2.6.1.1, 2.6.1.5, 2.6.1.57 | Tat or Got2 | -
L-Phenylalanine,tetrahydrobiopterin:oxygen oxidoreductase (4-hydroxylating) | o2 + l-phenylalanine + tetrahydrobiopterin => l-tyrosine + tetrahydrobiopterin-4a-carbinolamine | cytosol | - | Pah | -
L-Tyrosine, Tetrahydrobiopterin:Oxygen Oxidoreductase (3-Hydroxylating) | o2 + l-tyrosine + tetrahydrobiopterin => h2o + 3,4-dihydroxy-l-phenylalanine; L-Dopa + 6,7-dihydrobiopterin | cytosol | - | Th | -
L-Tyrosine, L-Dopa:Oxygen Oxidoreductase | o2 + l-tyrosine => h2o + l-dopaquinone | cytosol | - | LOC100752294 | -
L-Phenylalanine carboxy-lyase | H+ + l-phenylalanine => co2 + phenethylamine | cytosol | 4.1.1.28, 4.1.1.53 | Ddc | -
Phenethylamine oxidase | h2o + o2 + phenethylamine => ammonium + hydrogen peroxide + phenylacetaldehyde | cytosol | 1.4.3.21, 1.4.3.22, 1.4.3.4 | Aoc2 or LOC100760815 or LOC100763954 or Maob or Aoc2 or LOC100771382 or Aoc3 | -
Phenylacetaldehyde:NAD+ oxidoreductase Phenylalanine metabolism / Styrene degradation EC:1.2.1.5 EC:1.2.1.39 | h2o + NAD+ + phenylacetaldehyde <=> 2 H+ + NADH + phenylacetic acid | cytosol | - | Aldh1a3 or LOC100755596 or LOC100761706 or LOC100768654 or LOC100757658 or LOC100757371 or LOC100768367 or Aldh7a1 or Aldh9a1 or Aldh3b2 or Aldh1a2 or LOC100756470 or Aldh8a1 | -
phenylacetate-CoA ligase | atp c10h12n5o13p3 + CoA + phenylacetic acid => amp c10h12n5o7p + diphosphate + phenylacetyl-coa | cytosol | 6.2.1.30 | - | -
Glycine N-Acyltransferase | glycine + phenylacetyl-coa => H+ + CoA + phenylacetylglycine | cytosol | - | LOC100774725 | -

Subsystem: PHENYLALANINE METABOLISM